2702.439 (emmamglass/bacterialvaginosis_interactions): Lysine biosynthesis
Organism: Gardnerella vaginalis
3 reactions and 6 genes.
The model file names no subsystems; reactions are grouped by the subsystem or pathway that their identifiers have in BiGG, VMH, KEGG or MetaCyc, so a group may be only a fragment of its pathway.
The model names genes by KEGG entries, such as smur:BWP33_05770. These are probably homologs, not this organism's own genes.

reaction | equation | compartment | EC | gene rule | PMID
rxn02011_c: Udp-N-Acetylmuramoyl-L-Alanyl-D-Glutamate:(L)-Meso-2,6-Diaminoheptanedioate Gamma-Ligase (Adp-Forming) | meso-2,6-Diaminopimelate + ATP + UDP-N-acetylmuramoyl-L-alanyl-D-glutamate → UDP-N-acetylmuramoyl-L-alanyl-D-gamma-glutamyl-meso-2-6-diaminopimelate + ADP + Phosphate + H+ | cytosol | 6.3.2.13 | smur:BWP33_05770 or sanw:G7063_06460 or bad:BAD_1085 | -
rxn13914_c: UDP-N-acetylmuramoyl-L-alanyl-D-glutamyl-meso-2,6-diaminopimeloyl-D-alanyl-D-alanine synthetase | Ala-Ala + ATP + UDP-N-acetylmuramoyl-L-alanyl-D-gamma-glutamyl-meso-2-6-diaminopimelate ⇌ ADP + Phosphate + H+ + UDP-N-acetylmuramoyl-L-alanyl-D-glutamyl-6-carboxy-L-lysyl-D-alanyl- D-alanine | cytosol | 6.3.2.10, 6.3.2.15 | gvh:HMPREF9231_1087 or slac:SKTS_14590 | -
rxn01973_c: N-Succinyl-LL-2,6-diaminoheptanedioate amidohydrolase | N-Succinyl-L-2,6-diaminopimelate + H2O ⇌ LL-2,6-Diaminopimelate + Succinate | cytosol | 3.5.1.18 | sgo:SGO_0459 | -

Genes: smur:BWP33_05770, sanw:G7063_06460, bad:BAD_1085, sgo:SGO_0459, gvh:HMPREF9231_1087, slac:SKTS_14590